EMBL GEMs Clostridium disporicum 2789STDY5834856: Membrane Metabolism
Organism: Clostridium disporicum 2789STDY5834856
9 reactions.
The model file names no subsystems; reactions are grouped by the subsystem or pathway that their identifiers have in BiGG, VMH, KEGG or MetaCyc, so a group may be only a fragment of its pathway.

1. FASm220
   3 H+ + (S)-Methylmalonyl-CoA + 2 Nicotinamide adenine dinucleotide phosphate - reduced + Arachidic acid → CO2 + Coenzyme A + H2O + 2 Nicotinamide adenine dinucleotide phosphate + Methyl behenic acid  (cytosol)

2. FASm240
   3 H+ + (S)-Methylmalonyl-CoA + 2 Nicotinamide adenine dinucleotide phosphate - reduced + Methyl behenic acid → CO2 + Coenzyme A + H2O + 2 Nicotinamide adenine dinucleotide phosphate + Dimethyl lignoceric acid  (cytosol)

3. FASm260
   3 H+ + (S)-Methylmalonyl-CoA + 2 Nicotinamide adenine dinucleotide phosphate - reduced + Dimethyl lignoceric acid → CO2 + Coenzyme A + H2O + 2 Nicotinamide adenine dinucleotide phosphate + Tri-methyl hexacosanoate  (cytosol)

4. FASm280
   3 H+ + (S)-Methylmalonyl-CoA + 2 Nicotinamide adenine dinucleotide phosphate - reduced + Tri-methyl hexacosanoate → CO2 + Coenzyme A + H2O + 2 Nicotinamide adenine dinucleotide phosphate + Tetra-methyl octacosanoate  (cytosol)

5. PDIMAS
   2 H+ + 2 Tetra-methyl octacosanoate + Phthiocerol A → 2 H2O + Phthiocerol dimycocerosate A (Mtb)  (cytosol)

6. PREPTHS
   14 H+ + 2 Malonyl-CoA + 2 (S)-Methylmalonyl-CoA + 10 Nicotinamide adenine dinucleotide phosphate - reduced + Eicosanoyl-ACP (n-C20:0) → 2 CO2 + 4 Coenzyme A + 5 H2O + 10 Nicotinamide adenine dinucleotide phosphate + Phthiocerol precursor bound ACP  (cytosol)

7. PREPHACPH
   H2O + Phthiocerol precursor bound ACP → Acyl carrier protein + H+ + Phthiocerol precursor  (cytosol)

8. PHTHDLS
   H+ + Phthiocerol precursor → CO2 + Phthiodolone  (cytosol)

9. PHTHS
   S-Adenosyl-L-methionine + Nicotinamide adenine dinucleotide phosphate - reduced + Phthiodolone → S-Adenosyl-L-homocysteine + Nicotinamide adenine dinucleotide phosphate + Phthiocerol A  (cytosol)